# Nucleotide metabolism - Caulobacter flavus
KEGG pathway cfh01232
Organism: Caulobacter flavus (Prokaryotes > Bacteria > Alphaproteobacteria > Caulobacter)
Derived from the reference map by orthology, which does not show that the pathway is active here.
Class: Pathway map

## Deoxyribonucleotide biosynthesis, ADP/GDP/CDP/UDP => dATP/dGTP/dCTP/dUTP (module M00053, complete in this genome)
1. ADP => dADP. dADP + Thioredoxin disulfide + H2O <=> Thioredoxin + ADP (R02017, EC 1.17.4.1). Catalysed by ribonucleoside-diphosphate reductase alpha chain: C1707_07660, C1707_17635; ribonucleoside-diphosphate reductase beta chain: C1707_07745.
2. dADP <=> dATP. ATP + dADP <=> ADP + dATP (R01137, EC 2.7.4.6). Catalysed by nucleoside-diphosphate kinase: C1707_17420.
3. New starting compound: GDP => dGDP. dGDP + Thioredoxin disulfide + H2O <=> GDP + Thioredoxin (R02019, EC 1.17.4.1). Catalysed by ribonucleoside-diphosphate reductase alpha chain: C1707_07660, C1707_17635; ribonucleoside-diphosphate reductase beta chain: C1707_07745.
4. dGDP <=> dGTP. ATP + dGDP <=> ADP + dGTP (R01857, EC 2.7.4.6). Catalysed by nucleoside-diphosphate kinase: C1707_17420.
5. New starting compound: CDP => dCDP. dCDP + Thioredoxin disulfide + H2O <=> Thioredoxin + CDP (R02024, EC 1.17.4.1). Catalysed by ribonucleoside-diphosphate reductase alpha chain: C1707_07660, C1707_17635; ribonucleoside-diphosphate reductase beta chain: C1707_07745.
6. dCDP <=> dCTP. ATP + dCDP <=> ADP + dCTP (R02326, EC 2.7.4.6). Catalysed by nucleoside-diphosphate kinase: C1707_17420.
7. New starting compound: UDP <=> dUDP. dUDP + Thioredoxin disulfide + H2O <=> Thioredoxin + UDP (R02018, EC 1.17.4.1). Catalysed by ribonucleoside-diphosphate reductase alpha chain: C1707_07660, C1707_17635; ribonucleoside-diphosphate reductase beta chain: C1707_07745.
8. dUDP <=> dUTP. ATP + dUDP <=> ADP + dUTP (R02331, EC 2.7.4.6). Catalysed by nucleoside-diphosphate kinase: C1707_17420.

## Pyrimidine deoxyribonucleotide biosynthesis, UDP => dTTP (module M00938, complete in this genome)
1. UDP <=> dUDP. Reaction R02018 (C1707_07660, C1707_17635, C1707_07745), as in step 7 of module M00053.
2. dUDP <=> dUTP. Reaction R02331 (C1707_17420), as in step 8 of module M00053.
3. dUTP => dUMP. dUTP + H2O <=> dUMP + Diphosphate (R02100, EC 3.6.1.23). Catalysed by dUTP diphosphatase: C1707_05635.
4. dUMP => dTMP. dUMP + 5,10-Methylenetetrahydrofolate <=> Dihydrofolate + dTMP (R02101, EC 2.1.1.45). Catalysed by thymidylate synthase: C1707_23870.
5. dTMP => dTDP. ATP + dTMP <=> ADP + dTDP (R02094, EC 2.7.4.9). Catalysed by dTMP kinase: C1707_17540.
6. dTDP <=> dTTP. ATP + dTDP <=> ADP + dTTP (R02093, EC 2.7.4.6). Catalysed by nucleoside-diphosphate kinase: C1707_17420.

## Guanine ribonucleotide biosynthesis, IMP => GDP,GTP (module M00050, complete in this genome)
1. IMP => Xanthosine 5'-phosphate. IMP + NAD+ + H2O <=> Xanthosine 5'-phosphate + NADH + H+ (R01130, EC 1.1.1.205). Catalysed by IMP dehydrogenase: C1707_19605.
2. Xanthosine 5'-phosphate => GMP. ATP + Xanthosine 5'-phosphate + Ammonia <=> AMP + Diphosphate + GMP (R01230, EC 6.3.5.2). Catalysed by GMP synthase (glutamine-hydrolysing): guaA (C1707_19590). Alternatively: ATP + Xanthosine 5'-phosphate + L-Glutamine + H2O <=> AMP + Diphosphate + GMP + L-Glutamate (R01231, EC 6.3.5.2). Catalysed by GMP synthase (glutamine-hydrolysing): guaA.
3. GMP <=> GDP. ATP + GMP <=> ADP + GDP (R00332, EC 2.7.4.8). Catalysed by guanylate kinase: C1707_17345.
4. GDP <=> GTP. ATP + GDP <=> ADP + GTP (R00330, EC 2.7.4.6). Catalysed by nucleoside-diphosphate kinase: C1707_17420.

## Pyrimidine ribonucleotide biosynthesis, UMP => UDP/UTP,CDP/CTP (module M00052, complete in this genome)
1. UMP <=> UDP. ATP + UMP <=> ADP + UDP (R00158, EC 2.7.4.22). Catalysed by uridylate kinase: C1707_17080.
2. UDP <=> UTP. ATP + UDP <=> ADP + UTP (R00156, EC 2.7.4.6). Catalysed by nucleoside-diphosphate kinase: C1707_17420.
3. UTP => CTP. ATP + UTP + Ammonia <=> ADP + Orthophosphate + CTP (R00571, EC 6.3.4.2). Catalysed by CTP synthase: C1707_18575. Alternatively: ATP + UTP + L-Glutamine + H2O <=> ADP + Orthophosphate + CTP + L-Glutamate (R00573, EC 6.3.4.2). Catalysed by CTP synthase: C1707_18575.
4. CTP <=> CDP. ATP + CDP <=> ADP + CTP (R00570, EC 2.7.4.6). Catalysed by nucleoside-diphosphate kinase: C1707_17420.

## Adenine ribonucleotide degradation, AMP => Urate (module M00958, complete in this genome)
1. AMP => IMP. Reaction R00181. No gene is listed for this step.
2. IMP => Inosine. IMP + H2O <=> Inosine + Orthophosphate (R01126, EC 3.1.3.5). Catalysed by 5'/3'-nucleotidase: C1707_23250.
3. From the substrate of step 1: AMP => Adenosine. AMP + H2O <=> Adenosine + Orthophosphate (R00183, EC 3.1.3.5). Catalysed by 5'/3'-nucleotidase: C1707_23250.
4. Adenosine => Inosine. Adenosine + H2O <=> Inosine + Ammonia (R01560, EC 3.5.4.4). Catalysed by adenosine deaminase: C1707_15750; purine-nucleoside/S-methyl-5'-thioadenosine phosphorylase / adenosine deaminase: C1707_08865.
5. Inosine <=> Hypoxanthine. Inosine + Orthophosphate <=> Hypoxanthine + alpha-D-Ribose 1-phosphate (R01863, EC 2.4.2.1). Catalysed by purine-nucleoside/S-methyl-5'-thioadenosine phosphorylase / adenosine deaminase: C1707_08865.
6. Hypoxanthine => Xanthine. Hypoxanthine + NAD+ + H2O <=> Xanthine + NADH + H+ (R01768, EC 1.17.1.4). Catalysed by xanthine dehydrogenase YagR molybdenum-binding subunit: C1707_02675, C1707_21235; xanthine dehydrogenase YagS FAD-binding subunit: C1707_02670, C1707_21230; xanthine dehydrogenase small subunit: xdhA (C1707_01540); xanthine dehydrogenase large subunit: xdhB (C1707_01535); xanthine dehydrogenase YagT iron-sulfur-binding subunit: C1707_02665, C1707_21225.
7. Xanthine => Urate. Xanthine + NAD+ + H2O <=> Urate + NADH + H+ (R02103, EC 1.17.1.4). Catalysed by xanthine dehydrogenase YagR molybdenum-binding subunit: C1707_02675, C1707_21235; xanthine dehydrogenase YagS FAD-binding subunit: C1707_02670, C1707_21230; xanthine dehydrogenase small subunit: xdhA; xanthine dehydrogenase large subunit: xdhB; xanthine dehydrogenase YagT iron-sulfur-binding subunit: C1707_02665, C1707_21225.

## Adenine ribonucleotide biosynthesis, IMP => ADP,ATP (module M00049, complete in this genome)
1. IMP => N6-(1,2-Dicarboxyethyl)-AMP. GTP + IMP + L-Aspartate <=> GDP + Orthophosphate + N6-(1,2-Dicarboxyethyl)-AMP (R01135, EC 6.3.4.4). Catalysed by adenylosuccinate synthase: C1707_02775.
2. N6-(1,2-Dicarboxyethyl)-AMP => AMP. N6-(1,2-Dicarboxyethyl)-AMP <=> Fumarate + AMP (R01083, EC 4.3.2.2). Catalysed by adenylosuccinate lyase: C1707_11780.
3. AMP <=> ADP. ATP + AMP <=> 2 ADP (R00127, EC 2.7.4.3). Catalysed by adenylate kinase: C1707_13695.
4. ADP <=> ATP. ATP + NDP <=> ADP + Nucleoside triphosphate (R00331, EC 2.7.4.6). Catalysed by nucleoside-diphosphate kinase: C1707_17420.

## Guanine ribonucleotide degradation, GMP => Urate (module M00959, complete in this genome)
1. GMP => Guanosine. GMP + H2O <=> Guanosine + Orthophosphate (R01227, EC 3.1.3.5). Catalysed by 5'/3'-nucleotidase: C1707_23250.
2. Guanosine <=> Guanine. Guanosine + Orthophosphate <=> Guanine + alpha-D-Ribose 1-phosphate (R02147, EC 2.4.2.1). Catalysed by purine-nucleoside/S-methyl-5'-thioadenosine phosphorylase / adenosine deaminase: C1707_08865.
3. Guanine => Xanthine. Guanine + H2O <=> Xanthine + Ammonia (R01676, EC 3.5.4.3). Catalysed by guanine deaminase: guaD (C1707_01525).
4. Xanthine => Urate. Reaction R02103 (C1707_02675, C1707_21235, C1707_02670, C1707_21230, xdhA, xdhB, C1707_02665, C1707_21225), as in step 7 of module M00958.

## Further reactions
* AMP => Adenine. AMP + H2O <=> Adenine + D-Ribose 5-phosphate (R00182, EC 3.2.2.4). Catalysed by AMP nucleosidase: C1707_07770.
* Adenine => Hypoxanthine. Adenine + H2O <=> Hypoxanthine + Ammonia (R01244, EC 3.5.4.2). Catalysed by adenine deaminase: C1707_11100.
* Hypoxanthine => IMP. IMP + Diphosphate <=> Hypoxanthine + 5-Phospho-alpha-D-ribose 1-diphosphate (R01132, EC 2.4.2.8). Catalysed by hypoxanthine phosphoribosyltransferase: C1707_12095.
* dGTP => Deoxyguanosine. dGTP + H2O <=> Deoxyguanosine + Triphosphate (R01856, EC 3.1.5.1). Catalysed by dGTPase: C1707_23295.
* dGMP => Deoxyguanosine. dGMP + H2O <=> Deoxyguanosine + Orthophosphate (R01968, EC 3.1.3.5, 3.1.3.89). Catalysed by 5'/3'-nucleotidase: C1707_23250; 5'-nucleotidase: C1707_20305.
* Guanine => GMP. GMP + Diphosphate <=> Guanine + 5-Phospho-alpha-D-ribose 1-diphosphate (R01229, EC 2.4.2.8). Catalysed by hypoxanthine phosphoribosyltransferase: C1707_12095.
* dGMP <=> dGDP. ATP + dGMP <=> ADP + dGDP (R02090, EC 2.7.4.8). Catalysed by guanylate kinase: C1707_17345.
* Uracil => UMP. UMP + Diphosphate <=> Uracil + 5-Phospho-alpha-D-ribose 1-diphosphate (R00966, EC 2.4.2.9). Catalysed by uracil phosphoribosyltransferase: C1707_14720.
* UMP => Uridine. UMP + H2O <=> Uridine + Orthophosphate (R00963, EC 3.1.3.5). Catalysed by 5'/3'-nucleotidase: C1707_23250.
* CMP => Cytidine. CMP + H2O <=> Cytidine + Orthophosphate (R00511, EC 3.1.3.5). Catalysed by 5'/3'-nucleotidase: C1707_23250.
* CMP <=> CDP. ATP + CMP <=> ADP + CDP (R00512, EC 2.7.4.25). Catalysed by CMP/dCMP kinase: C1707_06230.
* Cytidine => Uridine. Cytidine + H2O <=> Uridine + Ammonia (R01878, EC 3.5.4.5). Catalysed by cytidine deaminase: cdd (C1707_00580).
* dUMP => dUDP. ATP + dUMP <=> ADP + dUDP (R02098, EC 2.7.4.9). Catalysed by dTMP kinase: C1707_17540.
* dUMP => Deoxyuridine. dUMP + H2O <=> Deoxyuridine + Orthophosphate (R02102, EC 3.1.3.5, 3.1.3.89). Catalysed by 5'/3'-nucleotidase: C1707_23250; 5'-nucleotidase: C1707_20305.
* dCMP => Deoxycytidine. dCMP + H2O <=> Deoxycytidine + Orthophosphate (R01664, EC 3.1.3.5, 3.1.3.89). Catalysed by 5'/3'-nucleotidase: C1707_23250; 5'-nucleotidase: C1707_20305.
* dCMP <=> dCDP. ATP + dCMP <=> ADP + dCDP (R01665, EC 2.7.4.25). Catalysed by CMP/dCMP kinase: C1707_06230.
* Deoxycytidine => Deoxyuridine. Deoxycytidine + H2O <=> Deoxyuridine + Ammonia (R02485, EC 3.5.4.5). Catalysed by cytidine deaminase: cdd.
* dCTP => dUTP. dCTP + H2O <=> dUTP + Ammonia (R02325, EC 3.5.4.13). Catalysed by dCTP deaminase: C1707_23510.
* dTMP => Thymidine. dTMP + H2O <=> Thymidine + Orthophosphate (R01569, EC 3.1.3.5, 3.1.3.89). Catalysed by 5'/3'-nucleotidase: C1707_23250; 5'-nucleotidase: C1707_20305.
* dTTP => dTMP. dTTP + H2O <=> dTMP + Diphosphate (R11323, EC 3.6.1.9, 3.6.1.-). Catalysed by nucleoside triphosphate diphosphatase: C1707_18430; nucleoside triphosphate pyrophosphatase: C1707_05760, maf (C1707_24870).
* Adenosine <=> Adenine. Adenosine + Orthophosphate <=> Adenine + alpha-D-Ribose 1-phosphate (R01561, EC 2.4.2.1). Catalysed by purine-nucleoside/S-methyl-5'-thioadenosine phosphorylase / adenosine deaminase: C1707_08865.
* Xanthine => Xanthosine 5'-phosphate. Xanthosine 5'-phosphate + Diphosphate <=> Xanthine + 5-Phospho-alpha-D-ribose 1-diphosphate (R02142, EC 2.4.2.8). Catalysed by hypoxanthine phosphoribosyltransferase: C1707_12095.
* Xanthosine 5'-phosphate => Xanthosine. Xanthosine 5'-phosphate + H2O <=> Xanthosine + Orthophosphate (R02719, EC 3.1.3.5). Catalysed by 5'/3'-nucleotidase: C1707_23250.
* ATP => AMP. ATP + H2O <=> AMP + Diphosphate (R00087, EC 3.6.1.9). Catalysed by nucleoside triphosphate diphosphatase: C1707_18430.
* GTP => GMP. GTP + H2O <=> GMP + Diphosphate (R00426, EC 3.6.1.9). Catalysed by nucleoside triphosphate diphosphatase: C1707_18430.
* UTP => UMP. UTP + H2O <=> UMP + Diphosphate (R00662, EC 3.6.1.9, 3.6.1.-). Catalysed by nucleoside triphosphate diphosphatase: C1707_18430; nucleoside triphosphate pyrophosphatase: C1707_05760, maf.
* CTP => CMP. CTP + H2O <=> CMP + Diphosphate (R00515, EC 3.6.1.9, 3.6.1.-). Catalysed by nucleoside triphosphate diphosphatase: C1707_18430; nucleoside triphosphate pyrophosphatase: C1707_05760, maf.
* XTP => Xanthosine 5'-phosphate. XTP + H2O <=> Xanthosine 5'-phosphate + Diphosphate (R02720, EC 3.6.1.66). Catalysed by XTP/dITP diphosphohydrolase: rdgB (C1707_02340).
* dIDP <=> dITP. ATP + dIDP <=> ADP + dITP (R03530, EC 2.7.4.6). Catalysed by nucleoside-diphosphate kinase: C1707_17420.
* dITP => 2'-Deoxyinosine 5'-phosphate. dITP + H2O <=> 2'-Deoxyinosine 5'-phosphate + Diphosphate (R03531, EC 3.6.1.66). Catalysed by XTP/dITP diphosphohydrolase: rdgB.
* 2'-Deoxyinosine 5'-phosphate => Deoxyinosine. 2'-Deoxyinosine 5'-phosphate + H2O <=> Deoxyinosine + Orthophosphate (R12958, EC 3.1.3.5, 3.1.3.89). Catalysed by 5'/3'-nucleotidase: C1707_23250; 5'-nucleotidase: C1707_20305.
* IDP <=> ITP. ATP + IDP <=> ADP + ITP (R00722, EC 2.7.4.6). Catalysed by nucleoside-diphosphate kinase: C1707_17420.
* dAMP <=> dADP. ATP + dAMP <=> ADP + dADP (R01547, EC 2.7.4.3). Catalysed by adenylate kinase: C1707_13695.
* dAMP => Deoxyadenosine. dAMP + H2O <=> Deoxyadenosine + Orthophosphate (R02088, EC 3.1.3.5, 3.1.3.89). Catalysed by 5'/3'-nucleotidase: C1707_23250; 5'-nucleotidase: C1707_20305.
* Deoxyadenosine => Deoxyinosine. Deoxyadenosine + H2O <=> Deoxyinosine + Ammonia (R02556, EC 3.5.4.4). Catalysed by adenosine deaminase: C1707_15750.

## Modules complete in this genome
* Adenine ribonucleotide biosynthesis, IMP => ADP,ATP (M00049)
* Guanine ribonucleotide biosynthesis, IMP => GDP,GTP (M00050)
* Pyrimidine ribonucleotide biosynthesis, UMP => UDP/UTP,CDP/CTP (M00052)
* Deoxyribonucleotide biosynthesis, ADP/GDP/CDP/UDP => dATP/dGTP/dCTP/dUTP (M00053)
* Pyrimidine deoxyribonucleotide biosynthesis, UDP => dTTP (M00938)
* Guanine ribonucleotide degradation, GMP => Urate (M00959)
* Adenine ribonucleotide degradation, AMP => Urate (M00958)
